# Triacylglycerol Degradation TG(20:1(11Z)/18:1(9Z)/18:2(9Z,12Z)) (SMP0013645, PW014509)

Organism: Arabidopsis thaliana
Category: Metabolite Pathway / Metabolic

## Summary
In higher plants, the primary seed storage reserve is triacylglycerol rather than carbohydrates. Thus, triacylglycerol degradation is an important pathway from which plants obtain energy for growth. First, triacylglycerol lipase, an enzyme localized to the oil body (storage vacuole) membrane, catalyzes the conversion of a triglyceride into a 1,2-diglyceride. Second, the predicted enzyme diglyceride lipase (coloured orange in the image) is theorized to catalyze the conversion of a 1,2-diglyceride iinto a 2-acylglycerol. Third, a 2-acylglycerol is spontaneously converted into a 1-monoglyceride. Fourth, acylhydrolase catalyzes the conversion of a 1-monoglyceride into glycerol. Fifth, glycerol kinase catalyzes the conversion of glycerol into glycerol 3-phosphate. Sixth, glycerol-3-phosphate dehydrogenase (coloured dark green in the image), localized to the mitochondrial inner membrane, catalyzes the conversion of glycerol 3-phosphate into glycerone phosphate.

## Steps
1. Water + TG(20:1(11Z)/18:1(9Z)/18:2(9Z,12Z)) => DG(20:1(11Z)/18:1(9Z)/0:0) + Linoleic acid + Hydrogen Ion; catalysed by triacylglycerol lipase (SDP1); EC 3.1.1.3
2. DG(20:1(11Z)/18:1(9Z)/0:0) + Water => MG(0:0/18:1(9Z)/0:0) + Hydrogen Ion + 11Z-Eicosenoic acid; catalysed by diglyceride lipase (?); EC 3.1.1.34/3.1.1.79
3. MG(0:0/18:1(9Z)/0:0) => MG(18:1(9Z)/0:0/0:0); spontaneous
4. Water + MG(18:1(9Z)/0:0/0:0) => Glycerol + Oleic acid + Hydrogen Ion; catalysed by acylhydrolase (DSEL); EC 3.1.1.23
5. Glycerol + Adenosine triphosphate <=> Adenosine diphosphate + Hydrogen Ion + Glycerol 3-phosphate; catalysed by glycerol kinase (NHO1); EC 2.7.1.30
6. Transport: Glycerol 3-phosphate [Cytosol] => Glycerol 3-phosphate [Mitochondrial Inner Membrane]; transporter: glycerol 3-phosphate transporter (?)
7. Glycerol 3-phosphate + an electron-transfer quinone => Glycerone phosphate + electron-transfer quinol; catalysed by glycerol-3-phosphate dehydrogenase (SDP6); EC 1.1.5.3

## Linked pathways
diacylglycerol and triacylglycerol biosynthesis via TG(20:1(11Z)/18:1(9Z)/18:2(9Z,12Z))

## Proteins
glycerol kinase (NHO1, Q9M8L4); acylhydrolase (DSEL, O49523); glycerol 3-phosphate transporter (?, Z0Z000); glycerol-3-phosphate dehydrogenase (SDP6, Q9SS48); diglyceride lipase (?, Z0Z000); triacylglycerol lipase (SDP1, Q9LZA6)

## Metabolites
11Z-Eicosenoic acid; Adenosine diphosphate; Adenosine triphosphate; DG(20:1(11Z)/18:1(9Z)/0:0); Glycerol; Glycerol 3-phosphate; Glycerone phosphate; Hydrogen Ion; Linoleic acid; MG(0:0/18:1(9Z)/0:0); MG(18:1(9Z)/0:0/0:0); Oleic acid; TG(20:1(11Z)/18:1(9Z)/18:2(9Z,12Z)); Water; an electron-transfer quinone; electron-transfer quinol

## References
PMID 22303259, PMID 21477884, PMID 14756771, PMID 12586344, PMID 11130712, PMID 27862469, PMID 11130713